One subsystem of Automatically generated model for Zebrafish-Muscle-wt - Zebrafish-Muscle-wt (SimonLammmm/ad-pd-retinoid), a genome-scale metabolic model of an organism or community that the file does not name: 21 reactions.
The model file names no subsystems; reactions are grouped by the subsystem or pathway that their identifiers have in BiGG, VMH, KEGG or MetaCyc, so a group may be only a fragment of its pathway.

- NADP+ [mitochondrial matrix] + Palmitoyl-CoA (n-C16:0CoA) [membrane] ⇌ NADPH [mitochondrial matrix] + H+ [mitochondrial matrix] + Trans-Hexadec-2-enoyl-CoA [mitochondrial matrix]. hexadecanoyl-CoA:NADP+ trans-2-oxidoreductase; [mitochondrial inner membrane] (EC 1.3.1.38), no gene assigned.
- NADPH + H+ + Trans-Hex-2-enoyl-CoA → NADP+ + Hexanoyl-CoA (n-C6:0CoA) in the mitochondrial matrix. trans-Hex-2-enoyl-CoA reductase [mitochondrial inner membrane] (EC 1.3.1.38), no gene assigned.
- Acetyl-CoA + Hexanoyl-CoA (n-C6:0CoA) ⇌ CoA + 3-Oxooctanoyl-CoA in the mitochondrial matrix. Hexanoyl-CoA:acetyl-CoA C-acyltransferase [mitochondria] (EC 2.3.1.16), no gene assigned.
- Acetyl-CoA + Hexanoyl-CoA (n-C6:0CoA) ⇌ CoA + 3-Oxooctanoyl-CoA in the mitochondrial matrix. Hexanoyl-CoA:acetyl-CoA C-acyltransferase [mitochondrial inner membrane] (EC 2.3.1.16), no gene assigned.
- 14 NADPH [cytoplasm] + Acetyl-CoA [cytoplasm] + 20 H+ [cytoplasm] + 7 Malonyl-CoA [cytoplasm] → 6 H2O [cytoplasm] + 14 NADP+ [cytoplasm] + 8 CoA [cytoplasm] + 7 CO2 [cytoplasm] + Hexadecanoate (n-C16:0) [membrane]. b-ketoacyl synthetase (palmitate, n-C16:0)  [cytosol] (EC 2.3.1.85), no gene assigned.
- CoA + 3-Oxoacyl-CoA → Acetyl-CoA + Acyl-CoA in the mitochondrial matrix. Acyl-CoA:acetyl-CoA C-acyltransferase [mitochondria] (EC 2.3.1.16), no gene assigned.
- Acetyl-CoA + Butanoyl-CoA ⇌ CoA + 3-Oxohexanoyl-CoA in the mitochondrial matrix. butanoyl-CoA:acetyl-CoA C-butanoyltransferase [mitochondria] (EC 2.3.1.16), no gene assigned.
- Acetyl-CoA + Butanoyl-CoA ⇌ CoA + 3-Oxohexanoyl-CoA in the mitochondrial matrix. butanoyl-CoA:acetyl-CoA C-butanoyltransferase [mitochondrial inner membrane] (EC 2.3.1.16), no gene assigned.
- Acetyl-CoA + Octanoyl-CoA (n-C8:0CoA) ⇌ CoA + 3-Oxodecanoyl-CoA in the mitochondrial matrix. Octanoyl-CoA:acetyl-CoA C-acyltransferase [mitochondria] (EC 2.3.1.16), no gene assigned.
- Acetyl-CoA + Octanoyl-CoA (n-C8:0CoA) ⇌ CoA + 3-Oxodecanoyl-CoA in the mitochondrial matrix. Octanoyl-CoA:acetyl-CoA C-acyltransferase [mitochondrial inner membrane] (EC 2.3.1.16), no gene assigned.
- Acetyl-CoA + Dodecanoyl-CoA (n-C12:0CoA) ⇌ CoA + 3-Oxotetradecanoyl-CoA in the mitochondrial matrix. Lauroyl-CoA:acetyl-CoA C-acyltransferase [mitochondria] (EC 2.3.1.16), no gene assigned.
- Acetyl-CoA + Dodecanoyl-CoA (n-C12:0CoA) ⇌ CoA + 3-Oxotetradecanoyl-CoA in the mitochondrial matrix. Lauroyl-CoA:acetyl-CoA C-acyltransferase [mitochondrial inner membrane] (EC 2.3.1.16), no gene assigned.
- Acetyl-CoA [mitochondrial matrix] + Tetradecanoyl-CoA (n-C14:0CoA) [membrane] ⇌ CoA [mitochondrial matrix] + 3-Oxohexadecanoyl-CoA [mitochondrial matrix]. myristoyl-CoA:acetylCoA C-myristoyltransferase [mitochondrial inner membrane] (EC 2.3.1.16), no gene assigned.
- CoA [mitochondrial matrix] + 3-Oxohexadecanoyl-CoA [mitochondrial matrix] → Acetyl-CoA [mitochondrial matrix] + Tetradecanoyl-CoA (n-C14:0CoA) [membrane]. myristoyl-CoA:acetylCoA C-myristoyltransferase [mitochondria] (EC 2.3.1.16), no gene assigned.
- Acetyl-CoA + Decanoyl-CoA (n-C10:0CoA) ⇌ CoA + 3-Oxododecanoyl-CoA in the mitochondrial matrix. Decanoyl-CoA:acetyl-CoA C-acyltransferase [mitochondria] (EC 2.3.1.16), no gene assigned.
- Acetyl-CoA + Decanoyl-CoA (n-C10:0CoA) ⇌ CoA + 3-Oxododecanoyl-CoA in the mitochondrial matrix. Decanoyl-CoA:acetyl-CoA C-acyltransferase [mitochondrial inner membrane] (EC 2.3.1.16), no gene assigned.
- NADP+ [peroxisomal matrix] + Tetradecanoyl-CoA (n-C14:0CoA) [membrane] → NADPH [peroxisomal matrix] + H+ [peroxisomal matrix] + Trans-Tetradec-2-enoyl-CoA [membrane]. trans-Tetradec-2-enoyl-CoA reductase [peroxisomal membrane] (EC 1.3.1.38), no gene assigned.
- NADP+ + Acyl-CoA ⇌ NADPH + H+ + (2E)-2-Enoyl-CoA in the mitochondrial matrix. acyl-CoA:NADP+ trans-2-oxidoreductase [mitochondrial inner membrane] (EC 1.3.1.38), no gene assigned.
- H2O + (2E)-2-Enoyl-CoA → (S)-3-Hydroxyacyl-CoA in the mitochondrial matrix. (3S)-3-Hydroxyacyl-CoA hydro-lyase [mitochondria] (EC 4.2.1.17), no gene assigned.
- NAD+ + (S)-3-Hydroxyacyl-CoA ⇌ NADH + H+ + 3-Oxoacyl-CoA in the mitochondrial matrix. (3S)-3-Hydroxyacyl-CoA:NAD+ oxidoreductase [mitochondria] (EC 1.1.1.35, 1.1.1.211), no gene assigned.
- CoA + 3-Oxoacyl-CoA → Acetyl-CoA + Acyl-CoA in the mitochondrial matrix. Acyl-CoA:acetyl-CoA C-acyltransferase [mitochondrial inner membrane] (EC 2.3.1.16), no gene assigned.

Subsystem: Fatty acid elongation